A KEGG organism pathway
Organism: Curtobacterium sp. TC1 (Prokaryotes > Bacteria > Actinomycetota > Curtobacterium)
Genes are placed on KEGG's reference pathway by orthology. The organism may not use every step.
Only part of this genome's gene assignments is listed here.

Reactions:
- (R)-Mevalonate <=> (R)-5-Phosphomevalonate. ATP + (R)-Mevalonate <=> ADP + (R)-5-Phosphomevalonate (R02245, EC 2.7.1.36). Catalysed by mevalonate kinase: mvk (KZI27_16660).
- L-Glutamate <=> L-Glutamyl-tRNA(Glu). tRNA(Glu) + L-Glutamate + ATP <=> L-Glutamyl-tRNA(Glu) + Diphosphate + AMP (R05578, EC 6.1.1.17). Catalysed by glutamyl-tRNA synthetase: gltX (KZI27_13150).
- Glycine <=> Ammonia. Glycine + Tetrahydrofolate + NAD+ <=> 5,10-Methylenetetrahydrofolate + Ammonia + CO2 + NADH + H+ (R01221, EC 1.4.1.27). Catalysed by dihydrolipoyl dehydrogenase: lpdA (KZI27_10045); glycine cleavage system T protein (aminomethyltransferase): gcvT (KZI27_06170).
- 2-C-Methyl-D-erythritol 2,4-cyclodiphosphate <=> 1-Hydroxy-2-methyl-2-butenyl 4-diphosphate. 2-C-Methyl-D-erythritol 2,4-cyclodiphosphate + 2 Reduced ferredoxin <=> 1-Hydroxy-2-methyl-2-butenyl 4-diphosphate + H2O + 2 Oxidized ferredoxin (R08689, EC 1.17.7.1). Catalysed by (E)-4-hydroxy-3-methylbut-2-enyl-diphosphate synthase: ispG (KZI27_12115).
- 2-C-Methyl-D-erythritol 2,4-cyclodiphosphate <=> 1-Hydroxy-2-methyl-2-butenyl 4-diphosphate. 1-Hydroxy-2-methyl-2-butenyl 4-diphosphate + H2O + Oxidized flavodoxin <=> 2-C-Methyl-D-erythritol 2,4-cyclodiphosphate + Reduced flavodoxin (R10859, EC 1.17.7.3). Catalysed by (E)-4-hydroxy-3-methylbut-2-enyl-diphosphate synthase: ispG.
- L-Methionine <=> S-Adenosyl-L-methionine. Orthophosphate + Diphosphate + S-Adenosyl-L-methionine <=> ATP + L-Methionine + H2O (R00177, EC 2.5.1.6). Catalysed by S-adenosylmethionine synthetase: metK (KZI27_11935).
- LL-2,6-Diaminoheptanedioate <=> meso-2,6-Diaminoheptanedioate (R02735, EC 5.1.1.7). Catalysed by diaminopimelate epimerase: dapF (KZI27_07700).
- 2-Dehydro-3-deoxy-D-arabino-heptonate 7-phosphate <=> 3-Dehydroquinate. 2-Dehydro-3-deoxy-D-arabino-heptonate 7-phosphate <=> 3-Dehydroquinate + Orthophosphate (R03083, EC 4.2.3.4). Catalysed by 3-dehydroquinate synthase: aroB (KZI27_12005).
- Pyruvate <=> Phosphoenolpyruvate. ATP + Pyruvate <=> ADP + Phosphoenolpyruvate (R00200, EC 2.7.1.40). Catalysed by pyruvate kinase: pyk (KZI27_11830).
- Pyruvate <=> Acetyl-CoA. Pyruvate + CoA + NAD+ <=> Acetyl-CoA + CO2 + NADH + H+ (R00209, EC 1.2.1.104). Catalysed by dihydrolipoyl dehydrogenase: lpdA.
- 2-Oxoglutarate <=> Succinyl-CoA. 2-Oxoglutarate + CoA + NAD+ <=> Succinyl-CoA + CO2 + NADH + H+ (R08549, EC 1.2.1.105). Catalysed by dihydrolipoyl dehydrogenase: lpdA.
- L-Serine <=> Pyruvate. L-Serine <=> Pyruvate + Ammonia (R00220, EC 4.3.1.19). Catalysed by threonine dehydratase: ilvA (KZI27_05895).
- ATP + Glycerol <=> ADP + sn-Glycerol 3-phosphate (R00847, EC 2.7.1.30). Catalysed by glycerol kinase: glpK (KZI27_11240).
- 2-Oxoadipate <=> Glutaryl-CoA. 2-Oxoadipate + CoA + NAD+ <=> Glutaryl-CoA + CO2 + NADH + H+ (R01933, EC 1.2.1.-). Catalysed by dihydrolipoyl dehydrogenase: lpdA.
- D-Glucose 1-phosphate <=> alpha-D-Glucose 6-phosphate (R00959, EC 5.4.2.2). Catalysed by phosphoglucomutase: pgm (KZI27_04925).
- 6-Phospho-D-gluconate <=> D-Ribulose 5-phosphate. 6-Phospho-D-gluconate + NADP+ <=> D-Ribulose 5-phosphate + CO2 + NADPH + H+ (R01528, EC 1.1.1.44). Catalysed by 6-phosphogluconate dehydrogenase: gnd (KZI27_01090), gndA (KZI27_05710).
- 6-Phospho-D-gluconate <=> D-Ribulose 5-phosphate. 6-Phospho-D-gluconate + NAD+ <=> D-Ribulose 5-phosphate + CO2 + NADH + H+ (R10221, EC 1.1.1.343). Catalysed by 6-phosphogluconate dehydrogenase: gnd, gndA.
- D-Glucose 1-phosphate <=> D-Glucose 6-phosphate (R08639, EC 5.4.2.2). Catalysed by phosphoglucomutase: pgm.
- D-Gluconic acid <=> 6-Phospho-D-gluconate. ATP + D-Gluconic acid <=> ADP + 6-Phospho-D-gluconate (R01737, EC 2.7.1.12). Catalysed by gluconokinase: KZI27_12480.
- Succinate <=> Succinyl-CoA. ATP + Succinate + CoA <=> ADP + Orthophosphate + Succinyl-CoA (R00405, EC 6.2.1.5). Catalysed by succinyl-CoA synthetase alpha subunit: sucD (KZI27_18375); succinyl-CoA synthetase beta subunit: sucC (KZI27_18380).
- L-Threonine <=> 2-Oxobutanoate. L-Threonine <=> 2-Oxobutanoate + Ammonia (R00996, EC 4.3.1.19). Catalysed by threonine dehydratase: ilvA.
- Xanthosine 5'-phosphate <=> Xanthine. Xanthosine 5'-phosphate + Diphosphate <=> Xanthine + 5-Phospho-alpha-D-ribose 1-diphosphate (R02142, EC 2.4.2.8). Catalysed by hypoxanthine phosphoribosyltransferase: hpt (KZI27_02065).
- 5'-Phosphoribosyl-N-formylglycinamide <=> 2-(Formamido)-N1-(5'-phosphoribosyl)acetamidine. ATP + 5'-Phosphoribosyl-N-formylglycinamide + L-Glutamine + H2O <=> ADP + Orthophosphate + 2-(Formamido)-N1-(5'-phosphoribosyl)acetamidine + L-Glutamate (R04463, EC 6.3.5.3). Catalysed by phosphoribosylformylglycinamidine synthase subunit PurL: purL (KZI27_04510).
- 2-(Formamido)-N1-(5'-phosphoribosyl)acetamidine <=> Aminoimidazole ribotide. ATP + 2-(Formamido)-N1-(5'-phosphoribosyl)acetamidine <=> ADP + Orthophosphate + Aminoimidazole ribotide (R04208, EC 6.3.3.1). Catalysed by phosphoribosylformylglycinamidine cyclo-ligase: purM (KZI27_04625).
- Enzyme N6-(dihydrolipoyl)lysine + NAD+ <=> Enzyme N6-(lipoyl)lysine + NADH + H+ (R07618, EC 1.8.1.4). Catalysed by dihydrolipoyl dehydrogenase: lpdA.

This pathway is Biosynthesis of secondary metabolites - Curtobacterium sp. TC1.
KEGG pathway curo01110
Class: Pathway map
